Valine, leucine, and isoleucine metabolism in Lactobacillus iners LEAF 2062A h1
Subsystem of AGORA2 Lactobacillus iners LEAF 2062A h1, a genome-scale metabolic model of Lactobacillus iners LEAF 2062A h1, version 2.01. It holds 5 reactions and 2 genes.
Reactions are grouped by the subsystem they have in other AGORA2 strains.

1. L-leucine:NAD+ oxidoreductase(deaminating) (LLEUDr), EC 1.4.1.9
   Water + L-leucine + Nicotinamide adenine dinucleotide ⇌ 4-methyl-2-oxopentanoate + proton + Nicotinamide adenine dinucleotide - reduced + Ammonium  (cytoplasm)

2. 2-oxoisovalerate dehydrogenase (acylating; 4-methyl-2-oxopentaoate) (OIVD1r), EC 1.2.1.25
   4-methyl-2-oxopentanoate + Coenzyme A + Nicotinamide adenine dinucleotide ⇌ Carbon dioxide + Isovaleryl-CoA + Nicotinamide adenine dinucleotide - reduced  (cytoplasm)

3. ile-L[c]:nad[c]+ oxidoreductase(deaminating) (L_ILE3MR), EC 1.4.1.9
   Water + L-isoleucine + Nicotinamide adenine dinucleotide ⇌ 3-methyl-2-oxopentanoate + proton + Nicotinamide adenine dinucleotide - reduced + Ammonium  (cytoplasm)

4. 2-oxoisovalerate dehydrogenase (acylating; 3-methyl-2-oxopentanoate) (OIVD3), EC 1.2.1.25
   3-methyl-2-oxopentanoate + Coenzyme A + Nicotinamide adenine dinucleotide → 2-methylbutanoyl-CoA(4-) + Carbon dioxide + Nicotinamide adenine dinucleotide - reduced  (cytoplasm)

5. 2-Methylacetyl-CoA thiolase (MACCOAT), EC 2.3.1.16
   2-methylacetoacetyl-CoA(4-) + Coenzyme A → Acetyl-CoA + Propanoyl-CoA  (cytoplasm)
   Genes: WP_006736292.1 or HMPREF9218_RS06240

Genes: WP_006736292.1, HMPREF9218_RS06240